One subsystem of Lactobacillus secaliphilus strain DSM 17896 (Tjmoutinho/Lactobacillus), a genome-scale metabolic model of Limosilactobacillus secaliphilus: 22 reactions and 28 genes.
The model file names no subsystems; reactions are grouped by the subsystem or pathway that their identifiers have in BiGG, VMH, KEGG or MetaCyc, so a group may be only a fragment of its pathway.

1. ITP:oxaloacetate carboxy-lyase (adding ITP; phosphoenolpyruvate-forming), EC 4.1.1.32
   Oxaloacetate + ITP <=> CO2 + Phosphoenolpyruvate + IDP  (cytosol)
   Genes: 396268_._3_._peg_._144

2. ATP:pyruvate 2-O-phosphotransferase, EC 2.7.1.40
   ATP + Pyruvate <=> ADP + Phosphoenolpyruvate + H+  (cytosol)
   Genes: 396268_._3_._peg_._482

3. 2-phospho-D-glycerate hydro-lyase (phosphoenolpyruvate-forming), EC 4.2.1.11
   2-Phospho-D-glycerate <=> H2O + Phosphoenolpyruvate  (cytosol)
   Genes: 396268_._3_._peg_._1288

4. Salicin 6-phosphate glucohydrolase, EC 3.2.1.86
   H2O + Salicin-6P => beta-D-Glucose 6-phosphate + Saligenin  (cytosol)
   Genes: 396268_._3_._peg_._724 or 396268_._3_._peg_._724

5. beta-D-Glucose 6-phosphate ketol-isomerase, EC 5.3.1.9
   beta-D-Glucose 6-phosphate <=> D-fructose-6-phosphate  (cytosol)
   Genes: 396268_._3_._peg_._1257

6. ATP:beta-D-glucose 6-phosphotransferase, EC 2.7.1.1, 2.7.1.2
   ATP + beta-D-Glucose <=> ADP + H+ + beta-D-Glucose 6-phosphate  (cytosol)
   Genes: 396268_._3_._peg_._171

7. alpha-D-Glucose 6-phosphate ketol-isomerase, EC 5.1.3.15, 5.3.1.9
   D-glucose-6-phosphate <=> beta-D-Glucose 6-phosphate  (cytosol)
   Genes: 396268_._3_._peg_._1257

8. D-Glyceraldehyde-3-phosphate:NAD+ oxidoreductase(phosphorylating), EC 1.2.1.12, 1.2.1.59
   NAD + Phosphate + Glyceraldehyde3-phosphate <=> NADH + H+ + 1,3-Bisphospho-D-glycerate  (cytosol)
   Genes: 396268_._3_._peg_._1291

9. ATP:3-phospho-D-glycerate 1-phosphotransferase, EC 2.7.2.3
   ATP + 3-Phosphoglycerate <=> ADP + 1,3-Bisphospho-D-glycerate  (cytosol)
   Genes: 396268_._3_._peg_._1290

10. 3-phospho-D-glycerate 1,2-phosphomutase, EC 5.4.2.1, 5.4.2.4
   H+ + 1,3-Bisphospho-D-glycerate <=> DPG  (cytosol)
   Genes: 396268_._3_._peg_._1300

11. GTP:oxaloacetate carboxy-lyase (adding GTP;phosphoenolpyruvate-forming), EC 4.1.1.32
   Oxaloacetate + GTP => CO2 + GDP + Phosphoenolpyruvate  (cytosol)
   Genes: 396268_._3_._peg_._144

12. (S)-Lactate:NAD+ oxidoreductase, EC 1.1.1.27
   NAD + L-Lactate <=> NADH + Pyruvate + H+  (cytosol)
   Genes: (396268_._3_._peg_._372 or 396268_._3_._peg_._427 or 396268_._3_._peg_._434) or (396268_._3_._peg_._372 or 396268_._3_._peg_._427 or 396268_._3_._peg_._434)

13. pyruvate:thiamin diphosphate acetaldehydetransferase (decarboxylating), EC 1.2.4.1, 2.2.1.6, 4.1.1.1
   Pyruvate + TPP + H+ => CO2 + 2-Hydroxyethyl-ThPP  (cytosol)
   Genes: 396268_._3_._peg_._635 or (396268_._3_._peg_._399 and 396268_._3_._peg_._400)

14. 2-(alpha-Hydroxyethyl)thiamine diphosphate:lipoamide, EC 1.2.4.1
   Lipoamide + 2-Hydroxyethyl-ThPP <=> TPP + S-Acetyldihydrolipoamide  (cytosol)
   Genes: 396268_._3_._peg_._399 and 396268_._3_._peg_._400

15. acetyl-CoA:enzyme N6-(dihydrolipoyl)lysine S-acetyltransferase, EC 2.3.1.12
   Acetyl-CoA + Dihydrolipoamide <=> CoA + S-Acetyldihydrolipoamide  (cytosol)
   Genes: 396268_._3_._peg_._401

16. D-glyceraldehyde-3-phosphate aldose-ketose-isomerase, EC 5.3.1.1
   Glyceraldehyde3-phosphate <=> Glycerone-phosphate  (cytosol)
   Genes: 396268_._3_._peg_._1289 or 396268_._3_._peg_._284

17. D-Glucose-1-phosphate:D-glucose-1-phosphate 6-phosphotransferase, EC 2.7.1.41
   2 H+ + 2 Glucose-1-phosphate <=> D-Glucose + alpha-D-glucose-1,6-biphosphate  (cytosol)
   Genes: 396268_._3_._peg_._953

18. D-glucose 1-epimerase, EC 5.1.3.3
   D-Glucose <=> beta-D-Glucose  (cytosol)
   Genes: 396268_._3_._peg_._850

19. Arbutin 6-phosphate glucohydrolase, EC 3.2.1.86
   H2O + Arbutin-6P => Quinol + beta-D-Glucose 6-phosphate  (cytosol)
   Genes: 396268_._3_._peg_._724 or 396268_._3_._peg_._724

20. 2-Phospho-D-glycerate 2,3-phosphomutase, EC 5.4.2.1, 5.4.2.11, 5.4.2.12
   2-Phospho-D-glycerate <=> 3-Phosphoglycerate  (cytosol)
   Genes: 396268_._3_._peg_._1117 or 396268_._3_._peg_._1380

21. Ethanol:NAD+ oxidoreductase, EC 1.1.1.1, 1.1.1.71
   NAD + Ethanol <=> NADH + H+ + Acetaldehyde  (cytosol)
   Genes: (396268_._3_._peg_._1149 or 396268_._3_._peg_._1342 or 396268_._3_._peg_._737 or 396268_._3_._peg_._778 or 396268_._3_._peg_._797) or (396268_._3_._peg_._1149 or 396268_._3_._peg_._1342 or 396268_._3_._peg_._737 or 396268_._3_._peg_._778 or 396268_._3_._peg_._797)

22. alpha-D-Glucose 1-phosphate 1,6-phosphomutase, EC 5.4.2.2, 5.4.2.5
   Glucose-1-phosphate <=> D-glucose-6-phosphate  (cytosol)
   Genes: 396268_._3_._peg_._1367

Genes: 396268_._3_._peg_._399, 396268_._3_._peg_._400, 396268_._3_._peg_._144, 396268_._3_._peg_._482, 396268_._3_._peg_._724, 396268_._3_._peg_._1291, 396268_._3_._peg_._1257, 396268_._3_._peg_._372, 396268_._3_._peg_._427, 396268_._3_._peg_._434, 396268_._3_._peg_._1289, 396268_._3_._peg_._284, 396268_._3_._peg_._401, 396268_._3_._peg_._171, 396268_._3_._peg_._953, 396268_._3_._peg_._1290, 396268_._3_._peg_._1117, 396268_._3_._peg_._1380, 396268_._3_._peg_._1149, 396268_._3_._peg_._1342, 396268_._3_._peg_._737, 396268_._3_._peg_._778, 396268_._3_._peg_._797, 396268_._3_._peg_._635, 396268_._3_._peg_._1288, 396268_._3_._peg_._1300, 396268_._3_._peg_._1367, 396268_._3_._peg_._850

Subsystem: Glycolysis / Gluconeogenesis